One subsystem of Path2Models BMID000000142589, a genome-scale metabolic model of Streptococcus dysgalactiae subsp. equisimilis AC-2713: 2 reactions and 3 genes.
The model assigns no subsystems; reactions are grouped by the KEGG pathway of their KEGG reaction, so a group may be only a fragment of its pathway. Arrows are two-way because the pipeline did not curate directions.

1. (S)-3-Hydroxybutanoyl-CoA:NAD+ oxidoreductase, EC 1.1.1.157, 1.1.1.211, 1.1.1.35
   H(+) + NADH(2-) + acetoacetyl-CoA(4-) <=> (S)-3-hydroxybutanoyl-CoA(4-) + NAD(+)  (intracellular)
   Genes: SDSE_1752
   KEGG R01975

2. Acetyl-CoA:acetyl-CoA C-acetyltransferase, EC 2.3.1.16, 2.3.1.9
   CoA + acetoacetyl-CoA(4-) <=> 2 acetyl-CoA(4-)  (intracellular)
   Genes: SDSE_0591 or SDSE_1795
   KEGG R00238

Genes: SDSE_1752, SDSE_0591, SDSE_1795

Subsystem: Lysine degradation